The Consensus Genome-Scale Metabolic Model of Yeast (hongzhonglu/digital_cell_course): Transport [c, erm]
Organism: Saccharomyces cerevisiae S288C
72 reactions and 3 genes.

reaction | equation | compartment | EC | gene rule | PMID
laurate transport, cytoplasm-ER membrane | laurate [cytoplasm] <=> laurate [endoplasmic reticulum membrane] | several | - | - | -
myristate transport, cytoplasm-ER membrane | myristate [cytoplasm] <=> myristate [endoplasmic reticulum membrane] | several | - | - | -
palmitate transport, cytoplasm-ER membrane | palmitate [cytoplasm] <=> palmitate [endoplasmic reticulum membrane] | several | - | - | -
palmitoleate transport, cytoplasm-ER membrane | palmitoleate [cytoplasm] <=> palmitoleate [endoplasmic reticulum membrane] | several | - | - | -
stearate transport, cytoplasm-ER membrane | stearate [cytoplasm] <=> stearate [endoplasmic reticulum membrane] | several | - | - | -
oleate transport, cytoplasm-ER membrane | oleate [cytoplasm] <=> oleate [endoplasmic reticulum membrane] | several | - | - | -
malonyl-CoA transport, cytoplasm-ER membrane | malonyl-CoA [cytoplasm] <=> malonyl-CoA [endoplasmic reticulum membrane] | several | - | - | -
lauroyl-CoA transport, cytoplasm-ER membrane | lauroyl-CoA [cytoplasm] <=> lauroyl-CoA [endoplasmic reticulum membrane] | several | - | - | -
myristoyl-CoA transport, cytoplasm-ER membrane | myristoyl-CoA [cytoplasm] <=> myristoyl-CoA [endoplasmic reticulum membrane] | several | - | - | -
palmitoyl-CoA transport, cytoplasm-ER membrane | palmitoyl-CoA [cytoplasm] <=> palmitoyl-CoA [endoplasmic reticulum membrane] | several | - | - | -
palmitoleoyl-CoA transport, cytoplasm-ER membrane | palmitoleoyl-CoA(4-) [cytoplasm] <=> palmitoleoyl-CoA(4-) [endoplasmic reticulum membrane] | several | - | - | -
stearoyl-CoA transport, cytoplasm-ER membrane | stearoyl-CoA [cytoplasm] <=> stearoyl-CoA [endoplasmic reticulum membrane] | several | - | - | -
oleoyl-CoA transport, cytoplasm-ER membrane | oleoyl-CoA [cytoplasm] <=> oleoyl-CoA [endoplasmic reticulum membrane] | several | - | - | -
icosanoyl-CoA transport, cytoplasm-ER membrane | icosanoyl-CoA [cytoplasm] <=> icosanoyl-CoA [endoplasmic reticulum membrane] | several | - | - | -
docosanoyl-CoA transport, cytoplasm-ER membrane | docosanoyl-CoA [cytoplasm] <=> docosanoyl-CoA [endoplasmic reticulum membrane] | several | - | - | -
tetracosanoyl-CoA transport, cytoplasm-ER membrane | tetracosanoyl-CoA [cytoplasm] <=> tetracosanoyl-CoA [endoplasmic reticulum membrane] | several | - | - | -
hexacosanoyl-CoA transport, cytoplasm-ER membrane | hexacosanoyl-CoA [cytoplasm] <=> hexacosanoyl-CoA [endoplasmic reticulum membrane] | several | - | - | -
H+ transport, cytoplasm-ER membrane | H+ [cytoplasm] <=> H+ [endoplasmic reticulum membrane] | several | - | - | -
H2O transport, cytoplasm-ER membrane | H2O [cytoplasm] <=> H2O [endoplasmic reticulum membrane] | several | - | AQY2 or AQY1 | -
CO2 transport, cytoplasm-ER membrane | CO2 [cytoplasm] <=> CO2 [endoplasmic reticulum membrane] | several | - | - | -
coenzyme A transport, cytoplasm-ER membrane | CoA [cytoplasm] <=> CoA [endoplasmic reticulum membrane] | several | - | - | -
NADPH transport, cytoplasm-ER membrane | NADPH [cytoplasm] <=> NADPH [endoplasmic reticulum membrane] | several | - | - | -
NADP(+) transport, cytoplasm-ER membrane | NADP(+) [cytoplasm] <=> NADP(+) [endoplasmic reticulum membrane] | several | - | - | -
O2 transport, cytoplasm-ER membrane | oxygen [cytoplasm] <=> oxygen [endoplasmic reticulum membrane] | several | - | - | -
NADH transport, cytoplasm-ER membrane | NADH [cytoplasm] <=> NADH [endoplasmic reticulum membrane] | several | - | - | -
NAD transport, cytoplasm-ER membrane | NAD [cytoplasm] <=> NAD [endoplasmic reticulum membrane] | several | - | - | -
glycerol 3-phosphate transport, cytoplasm-ER membrane | glycerol 3-phosphate [cytoplasm] <=> glycerol 3-phosphate [endoplasmic reticulum membrane] | several | - | - | -
dihydroxyacetone phosphate transport, cytoplasm-ER membrane | dihydroxyacetone phosphate [cytoplasm] <=> dihydroxyacetone phosphate [endoplasmic reticulum membrane] | several | - | - | -
diphosphate transport, cytoplasm-ER membrane | diphosphate [cytoplasm] <=> diphosphate [endoplasmic reticulum membrane] | several | - | - | -
phosphate transport, cytoplasm-ER membrane | phosphate [cytoplasm] <=> phosphate [endoplasmic reticulum membrane] | several | - | - | -
CTP transport, cytoplasm-ER membrane | CTP [cytoplasm] <=> CTP [endoplasmic reticulum membrane] | several | - | - | -
CDP transport, cytoplasm-ER membrane | CDP [cytoplasm] <=> CDP [endoplasmic reticulum membrane] | several | - | - | -
CMP transport, cytoplasm-ER membrane | CMP [cytoplasm] <=> CMP [endoplasmic reticulum membrane] | several | - | - | -
CDP-ethanolamine transport, cytoplasm-ER membrane | CDP-ethanolamine [cytoplasm] <=> CDP-ethanolamine [endoplasmic reticulum membrane] | several | - | - | -
CDP-choline transport, cytoplasm-ER membrane | CDP-choline [cytoplasm] <=> CDP-choline [endoplasmic reticulum membrane] | several | - | - | -
ATP transport, cytoplasm-ER membrane | ATP [cytoplasm] <=> ATP [endoplasmic reticulum membrane] | several | - | - | -
AMP transport, cytoplasm-ER membrane | AMP [cytoplasm] <=> AMP [endoplasmic reticulum membrane] | several | - | - | -
L-serine transport, cytoplasm-ER membrane | L-serine [cytoplasm] <=> L-serine [endoplasmic reticulum membrane] | several | - | GAP1 | -
myo-inositol transport, cytoplasm-ER membrane | myo-inositol [cytoplasm] <=> myo-inositol [endoplasmic reticulum membrane] | several | - | - | -
S-adenosyl-L-methionine transport, cytoplasm-ER membrane | S-adenosyl-L-methionine [cytoplasm] <=> S-adenosyl-L-methionine [endoplasmic reticulum membrane] | several | - | - | -
S-adenosyl-L-homocysteine transport, cytoplasm-ER membrane | S-adenosyl-L-homocysteine [cytoplasm] <=> S-adenosyl-L-homocysteine [endoplasmic reticulum membrane] | several | - | - | -
episterol transport, cytoplasm-ER membrane | episterol [cytoplasm] <=> episterol [endoplasmic reticulum membrane] | several | - | - | -
fecosterol transport, cytoplasm-ER membrane | fecosterol [cytoplasm] <=> fecosterol [endoplasmic reticulum membrane] | several | - | - | -
lanosterol transport, cytoplasm-ER membrane | lanosterol [cytoplasm] <=> lanosterol [endoplasmic reticulum membrane] | several | - | - | -
ergosterol transport, cytoplasm-ER membrane | ergosterol [cytoplasm] <=> ergosterol [endoplasmic reticulum membrane] | several | - | - | -
zymosterol transport, cytoplasm-ER membrane | zymosterol [cytoplasm] <=> zymosterol [endoplasmic reticulum membrane] | several | - | - | -
diglyceride (1-16:0, 2-16:1) transport, cytoplasm-ER membrane | diglyceride (1-16:0, 2-16:1) [cytoplasm] <=> diglyceride (1-16:0, 2-16:1) [endoplasmic reticulum membrane] | several | - | - | -
diglyceride (1-16:1, 2-16:1) transport, cytoplasm-ER membrane | diglyceride (1-16:1, 2-16:1) [cytoplasm] <=> diglyceride (1-16:1, 2-16:1) [endoplasmic reticulum membrane] | several | - | - | -
diglyceride (1-18:0, 2-16:1) transport, cytoplasm-ER membrane | diglyceride (1-18:0, 2-16:1) [cytoplasm] <=> diglyceride (1-18:0, 2-16:1) [endoplasmic reticulum membrane] | several | - | - | -
diglyceride (1-18:1, 2-16:1) transport, cytoplasm-ER membrane | diglyceride (1-18:1, 2-16:1) [cytoplasm] <=> diglyceride (1-18:1, 2-16:1) [endoplasmic reticulum membrane] | several | - | - | -
diglyceride (1-16:0, 2-18:1) transport, cytoplasm-ER membrane | diglyceride (1-16:0, 2-18:1) [cytoplasm] <=> diglyceride (1-16:0, 2-18:1) [endoplasmic reticulum membrane] | several | - | - | -
diglyceride (1-16:1, 2-18:1) transport, cytoplasm-ER membrane | diglyceride (1-16:1, 2-18:1) [cytoplasm] <=> diglyceride (1-16:1, 2-18:1) [endoplasmic reticulum membrane] | several | - | - | -
diglyceride (1-18:0, 2-18:1) transport, cytoplasm-ER membrane | diglyceride (1-18:0, 2-18:1) [cytoplasm] <=> diglyceride (1-18:0, 2-18:1) [endoplasmic reticulum membrane] | several | - | - | -
diglyceride (1-18:1, 2-18:1) transport, cytoplasm-ER membrane | diglyceride (1-18:1, 2-18:1) [cytoplasm] <=> diglyceride (1-18:1, 2-18:1) [endoplasmic reticulum membrane] | several | - | - | -
1-phosphatidyl-1D-myo-inositol (1-16:0, 2-16:1) transport, cytoplasm-ER membrane | 1-phosphatidyl-1D-myo-inositol (1-16:0, 2-16:1) [cytoplasm] <=> 1-phosphatidyl-1D-myo-inositol (1-16:0, 2-16:1) [endoplasmic reticulum membrane] | several | - | - | -
1-phosphatidyl-1D-myo-inositol (1-16:1, 2-16:1) transport, cytoplasm-ER membrane | 1-phosphatidyl-1D-myo-inositol (1-16:1, 2-16:1) [cytoplasm] <=> 1-phosphatidyl-1D-myo-inositol (1-16:1, 2-16:1) [endoplasmic reticulum membrane] | several | - | - | -
1-phosphatidyl-1D-myo-inositol (1-18:0, 2-16:1) transport, cytoplasm-ER membrane | 1-phosphatidyl-1D-myo-inositol (1-18:0, 2-16:1) [cytoplasm] <=> 1-phosphatidyl-1D-myo-inositol (1-18:0, 2-16:1) [endoplasmic reticulum membrane] | several | - | - | -
1-phosphatidyl-1D-myo-inositol (1-18:1, 2-16:1) transport, cytoplasm-ER membrane | 1-phosphatidyl-1D-myo-inositol (1-18:1, 2-16:1) [cytoplasm] <=> 1-phosphatidyl-1D-myo-inositol (1-18:1, 2-16:1) [endoplasmic reticulum membrane] | several | - | - | -
1-phosphatidyl-1D-myo-inositol (1-16:0, 2-18:1) transport, cytoplasm-ER membrane | 1-phosphatidyl-1D-myo-inositol (1-16:0, 2-18:1) [cytoplasm] <=> 1-phosphatidyl-1D-myo-inositol (1-16:0, 2-18:1) [endoplasmic reticulum membrane] | several | - | - | -
1-phosphatidyl-1D-myo-inositol (1-16:1, 2-18:1) transport, cytoplasm-ER membrane | 1-phosphatidyl-1D-myo-inositol (1-16:1, 2-18:1) [cytoplasm] <=> 1-phosphatidyl-1D-myo-inositol (1-16:1, 2-18:1) [endoplasmic reticulum membrane] | several | - | - | -
1-phosphatidyl-1D-myo-inositol (1-18:0, 2-18:1) transport, cytoplasm-ER membrane | 1-phosphatidyl-1D-myo-inositol (1-18:0, 2-18:1) [cytoplasm] <=> 1-phosphatidyl-1D-myo-inositol (1-18:0, 2-18:1) [endoplasmic reticulum membrane] | several | - | - | -
1-phosphatidyl-1D-myo-inositol (1-18:1, 2-18:1) transport, cytoplasm-ER membrane | 1-phosphatidyl-1D-myo-inositol (1-18:1, 2-18:1) [cytoplasm] <=> 1-phosphatidyl-1D-myo-inositol (1-18:1, 2-18:1) [endoplasmic reticulum membrane] | several | - | - | -
sn-glycero-3-phosphocholine transport, ER membrane-cytoplasm | sn-glycero-3-phosphocholine [endoplasmic reticulum membrane] <=> sn-glycero-3-phosphocholine [cytoplasm] | several | - | - | -
ergosterol ester transport, ER membrane-cytoplasm | ergosterol ester backbone [endoplasmic reticulum membrane] <=> ergosterol ester backbone [cytoplasm] | several | - | - | -
phosphatidyl-L-serine transport, ER membrane-cytoplasm | phosphatidyl-L-serine backbone [endoplasmic reticulum membrane] <=> phosphatidyl-L-serine backbone [cytoplasm] | several | - | - | -
phosphatidylcholine transport, ER membrane-cytoplasm | phosphatidylcholine backbone [endoplasmic reticulum membrane] <=> phosphatidylcholine backbone [cytoplasm] | several | - | - | -
phosphatidylethanolamine transport, ER membrane-cytoplasm | phosphatidylethanolamine backbone [endoplasmic reticulum membrane] <=> phosphatidylethanolamine backbone [cytoplasm] | several | - | - | -
triglyceride transport, ER membrane-cytoplasm | triglyceride backbone [endoplasmic reticulum membrane] <=> triglyceride backbone [cytoplasm] | several | - | - | -
phosphatidate transport | phosphatidate backbone [endoplasmic reticulum membrane] => phosphatidate backbone [cytoplasm] | several | - | - | -
diglyceride transport | diglyceride backbone [endoplasmic reticulum membrane] => diglyceride backbone [cytoplasm] | several | - | - | -
sn-2-acyl-1-lysophosphatidylinositol transport | sn-2-acyl-1-lysophosphatidylinositol backbone [endoplasmic reticulum membrane] => sn-2-acyl-1-lysophosphatidylinositol backbone [cytoplasm] | several | - | - | -
ATP transport | ATP [cytoplasm] + ADP [endoplasmic reticulum membrane] <=> ADP [cytoplasm] + ATP [endoplasmic reticulum membrane] | several | 2.7.4.6 | - | -

Genes: AQY2, AQY1, GAP1